Glyoxylate and dicarboxylate metabolism in Salmonella enterica subsp enterica serovar Montevideo str CT 02035327
Subsystem of AGORA2 Salmonella enterica subsp enterica serovar Montevideo str CT 02035327, a genome-scale metabolic model of Salmonella enterica subsp enterica serovar Montevideo str CT 02035327, version 2.01. It holds 10 reactions and 15 genes.

1. formamidase, EC 3.5.1.49
   Formamide + Water → Formate + Ammonium  (cytosol)

2. Formate Dehydrogenase, EC 1.2.1.2
   Formate + Nicotinamide adenine dinucleotide → Carbon dioxide + Nicotinamide adenine dinucleotide - reduced  (cytosol)
   Genes: SEEM5327_RS26670 or SEEM5327_RS0122440 or SEEM5327_RS26675 or SEEM5327_RS0122465 or SEEM5327_RS27020 or SEEM5327_RS27025 or SEEM5327_RS27030
   Rhea 15988; KEGG R00519; MetaNetX MNXR99475

3. Glyoxylate synthase, reversible, EC 2.3.3.9
   Coenzyme A + proton + L-malate ⇌ Acetyl-CoA + glyoxylate + Water  (cytosol)
   Genes: 882862.3.1991_44.peg
   MetaNetX MNXR3388

4. Glyoxylate Oxidase
   glyoxylate + Water + Nicotinamide adenine dinucleotide → 2 proton + Nicotinamide adenine dinucleotide - reduced + oxalate(2-)  (cytosol)
   Genes: SEEM5327_RS41075
   MetaNetX MNXR100304

5. hydroxypyruvate isomerase, EC 5.3.1.22
   3-hydroxypyruvate ⇌ 2-Hydroxy-3-oxopropanoate  (cytosol)
   Genes: SEEM5327_RS44870
   MetaNetX MNXR3014

6. tartronate semialdehyde reductase irreversible
   2-Hydroxy-3-oxopropanoate + proton + Nicotinamide adenine dinucleotide - reduced → D-glycerate + Nicotinamide adenine dinucleotide  (cytosol)
   Genes: SEEM5327_RS28570

7. tartronate semialdehyde reductase, NADP, EC 1.1.1.60
   2-Hydroxy-3-oxopropanoate + proton + Nicotinamide adenine dinucleotide phosphate - reduced ⇌ D-glycerate + Nicotinamide adenine dinucleotide phosphate  (cytosol)
   Genes: SEEM5327_RS28570
   MetaNetX MNXR6034

8. lacaldehyde reductase (S-propane-1,2-diol forming), EC 1.1.1.77
   proton + (S)-lactaldehyde + Nicotinamide adenine dinucleotide - reduced ⇌ (S)-propane-1,2-diol + Nicotinamide adenine dinucleotide  (cytosol)
   Genes: SEEM5327_RS41835
   Rhea 15936; KEGG R02258; MetaNetX MNXR95714

9. Phosphoglycolate Phosphatase, EC 3.1.3.18
   2-phosphonatoglycolate(3-) + Water → glycolate + hydrogenphosphate  (cytosol)
   Genes: SEEM5327_RS37820
   MetaNetX MNXR4193

10. L(+)-tartrate dehydratase, EC 4.2.1.32
   L-tartrate → Water + Oxaloacetate  (cytosol)
   Genes: SEEM5327_RS28080 or SEEM5327_RS28075
   MetaNetX MNXR8544

Genes: SEEM5327_RS26670, SEEM5327_RS0122440, SEEM5327_RS26675, SEEM5327_RS0122465, SEEM5327_RS27020, SEEM5327_RS27025, SEEM5327_RS27030, SEEM5327_RS41075, 882862.3.1991_44.peg, SEEM5327_RS44870, SEEM5327_RS41835, SEEM5327_RS37820, SEEM5327_RS28080, SEEM5327_RS28075, SEEM5327_RS28570